Glutathione metabolism in Lacticaseibacillus paracasei NRIC 0644
Subsystem of Lactobacillus paracasei NRIC 0644 (Tjmoutinho/Lactobacillus), a genome-scale metabolic model of Lacticaseibacillus paracasei NRIC 0644. It holds 5 reactions and 7 genes.
The model file names no subsystems; reactions are grouped by the subsystem or pathway that their identifiers have in BiGG, VMH, KEGG or MetaCyc, so a group may be only a fragment of its pathway.

- H2O + Cys-Gly <-> Glycine + L-Cysteine in the cytosol. L-cysteinylglycine dipeptidase (EC 3.4.11.1, 3.4.11.2, 3.4.11.23), encoded by (1435038_._3_._peg_._2864 or 1435038_._3_._peg_._745) or (1435038_._3_._peg_._1579 or 1435038_._3_._peg_._3951).
- ATP + L-Glutamate + L-Cysteine -> ADP + Phosphate + H+ + gamma-Glutamylcysteine in the cytosol. L-Glutamate:L-cysteine gamma-ligase (ADP-forming) (EC 6.3.2.2), encoded by 1435038_._3_._peg_._2828.
- L-Glutamate + Cys-Gly -> H2O + GSH in the cytosol. glutathione gamma-glutamylaminopeptidase (EC 2.3.2.2, 3.4.19.13), no gene assigned.
- H2O2 + 2 GSH -> 2 H2O + Oxidized glutathione in the cytosol. Glutathione:hydrogen-peroxide oxidoreductase (EC 1.11.1.9), encoded by 1435038_._3_._peg_._3160 or 1435038_._3_._peg_._3160.
- 2 GSH + H2S2O3 <-> H+ + Sulfite + Oxidized glutathione + H2S in the cytosol. Thiosulfate:thiol sulfurtransferase (EC 2.8.1.3), encoded by 1435038_._3_._peg_._2728.